Pentose phosphate pathway - Shewanella baltica OS155
KEGG pathway sbl00030
Organism: Shewanella baltica OS155 (Prokaryotes > Bacteria > other Gammaproteobacteria > Shewanella)
The steps and any description are KEGG's general ones. This genome's genes are matched to them by orthology.
Class: Metabolism > Carbohydrate metabolism

The pentose phosphate pathway is a process of glucose turnover that produces NADPH as reducing equivalents and pentoses as essential parts of nucleotides. There are two different phases in the pathway. One is irreversible oxidative phase in which glucose-6P is converted to ribulose-5P by oxidative decarboxylation, and NADPH is generated. The other is reversible non-oxidative phase in which phosphorylated sugars are interconverted to generate xylulose-5P, ribulose-5P, and ribose-5P. Phosphoribosyl pyrophosphate (PRPP) formed from ribose-5P is an activated compound used in the biosynthesis of histidine and purine/pyrimidine nucleotides. This pathway map also shows the Entner-Doudoroff pathway where 6-P-gluconate is dehydrated and then cleaved into pyruvate and glyceraldehyde-3P.

Pentose phosphate pathway (Pentose phosphate cycle) (module M00004, complete in this genome)
Step 1: beta-D-Glucose 6-phosphate => D-Glucono-1,5-lactone 6-phosphate. beta-D-Glucose 6-phosphate + NADP+ <=> D-Glucono-1,5-lactone 6-phosphate + NADPH + H+ (R02736, EC 1.1.1.363, 1.1.1.49). Catalysed by glucose-6-phosphate 1-dehydrogenase: Sbal_2241, Sbal_4527. Alternatively: beta-D-Glucose 6-phosphate + NAD+ <=> D-Glucono-1,5-lactone 6-phosphate + NADH + H+ (R10907, EC 1.1.1.363). Catalysed by glucose-6-phosphate 1-dehydrogenase: Sbal_2241, Sbal_4527.
Step 2: D-Glucono-1,5-lactone 6-phosphate => 6-Phospho-D-gluconate. D-Glucono-1,5-lactone 6-phosphate + H2O <=> 6-Phospho-D-gluconate (R02035, EC 3.1.1.31). Catalysed by 6-phosphogluconolactonase: Sbal_2240, Sbal_4526.
Step 3: 6-Phospho-D-gluconate => D-Ribulose 5-phosphate. 6-Phospho-D-gluconate + NADP+ <=> D-Ribulose 5-phosphate + CO2 + NADPH + H+ (R01528, EC 1.1.1.44). Catalysed by 6-phosphogluconate dehydrogenase: Sbal_2824. Alternatively: 6-Phospho-D-gluconate + NAD+ <=> D-Ribulose 5-phosphate + CO2 + NADH + H+ (R10221, EC 1.1.1.343). Catalysed by 6-phosphogluconate dehydrogenase: Sbal_2824.
Step 4: D-Ribulose 5-phosphate <=> D-Xylulose 5-phosphate (R01529, EC 5.1.3.1). Catalysed by ribulose-phosphate 3-epimerase: Sbal_4107.
Step 5: From the product of step 3: D-Ribulose 5-phosphate <=> D-Ribose 5-phosphate. D-Ribose 5-phosphate <=> D-Ribulose 5-phosphate (R01056, EC 5.3.1.6). Catalysed by ribose 5-phosphate isomerase A: Sbal_3293.
Step 6: D-Ribose 5-phosphate + D-Xylulose 5-phosphate <=> Sedoheptulose 7-phosphate + D-Glyceraldehyde 3-phosphate. Sedoheptulose 7-phosphate + D-Glyceraldehyde 3-phosphate <=> D-Ribose 5-phosphate + D-Xylulose 5-phosphate (R01641, EC 2.2.1.1). Catalysed by transketolase: Sbal_0827.
Step 7: Sedoheptulose 7-phosphate + D-Glyceraldehyde 3-phosphate <=> D-Erythrose 4-phosphate + D-Fructose 6-phosphate (R08575, EC 2.2.1.2). Catalysed by transaldolase: Sbal_1044.
Step 8: D-Erythrose 4-phosphate + D-Xylulose 5-phosphate <=> D-Fructose 6-phosphate + D-Glyceraldehyde 3-phosphate. D-Fructose 6-phosphate + D-Glyceraldehyde 3-phosphate <=> D-Erythrose 4-phosphate + D-Xylulose 5-phosphate (R01067, EC 2.2.1.1). Catalysed by transketolase: Sbal_0827.
Step 9: D-Fructose 6-phosphate <=> alpha-D-Glucose 6-phosphate. alpha-D-Glucose 6-phosphate <=> D-Fructose 6-phosphate (R13199, EC 5.3.1.9). Catalysed by glucose-6-phosphate isomerase: Sbal_1043.
Step 10: alpha-D-Glucose 6-phosphate <=> beta-D-Glucose 6-phosphate (R02739, EC 5.3.1.9). Catalysed by glucose-6-phosphate isomerase: Sbal_1043.

Entner-Doudoroff pathway, glucose-6P => glyceraldehyde-3P + pyruvate (module M00008, complete in this genome)
Step 1: beta-D-Glucose 6-phosphate => D-Glucono-1,5-lactone 6-phosphate. Reaction R02736 (Sbal_2241, Sbal_4527), as in step 1 of module M00004.
Step 2: D-Glucono-1,5-lactone 6-phosphate => 6-Phospho-D-gluconate. Reaction R02035 (Sbal_2240, Sbal_4526), as in step 2 of module M00004.
Step 3: 6-Phospho-D-gluconate => 2-Dehydro-3-deoxy-6-phospho-D-gluconate. 6-Phospho-D-gluconate <=> 2-Dehydro-3-deoxy-6-phospho-D-gluconate + H2O (R02036, EC 4.2.1.12). Catalysed by phosphogluconate dehydratase: Sbal_2239, Sbal_4525.
Step 4: 2-Dehydro-3-deoxy-6-phospho-D-gluconate <=> D-Glyceraldehyde 3-phosphate + Pyruvate (R05605, EC 4.1.2.14). Catalysed by 2-dehydro-3-deoxyphosphogluconate aldolase / (4S)-4-hydroxy-2-oxoglutarate aldolase: Sbal_2238, Sbal_4524.

Further reactions
- D-Fructose 1,6-bisphosphate <=> D-Glyceraldehyde 3-phosphate. D-Fructose 1,6-bisphosphate <=> Glycerone phosphate + D-Glyceraldehyde 3-phosphate (R01068, EC 4.1.2.13). Catalysed by fructose-bisphosphate aldolase, class II: Sbal_0830.
- D-Ribose 5-phosphate <=> 5-Phospho-alpha-D-ribose 1-diphosphate. ATP + D-Ribose 5-phosphate <=> AMP + 5-Phospho-alpha-D-ribose 1-diphosphate (R01049, EC 2.7.6.1). Catalysed by ribose-phosphate pyrophosphokinase: Sbal_0692.
- D-Xylulose 5-phosphate => D-Glyceraldehyde 3-phosphate. D-Xylulose 5-phosphate + Orthophosphate <=> Acetyl phosphate + D-Glyceraldehyde 3-phosphate + H2O (R01621, EC 4.1.2.9). Catalysed by xylulose-5-phosphate/fructose-6-phosphate phosphoketolase: Sbal_1046.
- D-Fructose 1,6-bisphosphate => D-Fructose 6-phosphate. D-Fructose 1,6-bisphosphate + H2O <=> D-Fructose 6-phosphate + Orthophosphate (R00762, EC 3.1.3.11). Catalysed by fructose-1,6-bisphosphatase I: Sbal_0784.
- alpha-D-Glucose 6-phosphate <=> beta-D-Fructose 6-phosphate (R02740, EC 5.3.1.9). Catalysed by glucose-6-phosphate isomerase: Sbal_1043.
- D-Gluconic acid => 6-Phospho-D-gluconate. ATP + D-Gluconic acid <=> ADP + 6-Phospho-D-gluconate (R01737, EC 2.7.1.12). Catalysed by gluconokinase: Sbal_4087.
- D-Glucose => D-Glucono-1,5-lactone. D-Glucose + Quinone <=> D-Glucono-1,5-lactone + Hydroquinone (R00305, EC 1.1.5.9). Catalysed by glucose dehydrogenase: Sbal_1981.
- D-Ribose <=> D-Ribose 5-phosphate. ATP + D-Ribose <=> ADP + D-Ribose 5-phosphate (R01051, EC 2.7.1.15). Catalysed by ribokinase: Sbal_0659.
- alpha-D-Ribose 1-phosphate <=> D-Ribose 5-phosphate (R01057, EC 5.4.2.2, 5.4.2.7). Catalysed by phosphoglucomutase: Sbal_2225, Sbal_4511; phosphopentomutase: Sbal_3225.
- 2-Deoxy-D-ribose 1-phosphate <=> 2-Deoxy-D-ribose 5-phosphate (R02749, EC 5.4.2.7). Catalysed by phosphopentomutase: Sbal_3225.
- 2-Deoxy-D-ribose 5-phosphate <=> D-Glyceraldehyde 3-phosphate. 2-Deoxy-D-ribose 5-phosphate <=> D-Glyceraldehyde 3-phosphate + Acetaldehyde (R01066, EC 4.1.2.4). Catalysed by deoxyribose-phosphate aldolase: Sbal_3227.
- Deoxyribose <=> 2-Deoxy-D-ribose 5-phosphate. 2-Deoxy-D-ribose 5-phosphate + ADP <=> Deoxyribose + ATP (R02750, EC 2.7.1.15). Catalysed by ribokinase: Sbal_0659.

Modules complete in this genome
- Pentose phosphate pathway (Pentose phosphate cycle) (M00004)
- PRPP biosynthesis, ribose-5P => PRPP (M00005)
- Pentose phosphate pathway, oxidative phase, glucose-6P => ribulose-5P (M00006)
- Pentose phosphate pathway, non-oxidative phase, fructose-6P => ribose-5P (M00007)
- Entner-Doudoroff pathway, glucose-6P => glyceraldehyde-3P + pyruvate (M00008)
